E. coli iJR904 (bioasp/meneco-pp): Pyruvate metabolism
Organism: an organism or community that the file does not name
4 reactions.
The model file names no subsystems; reactions are grouped by the subsystem or pathway that their identifiers have in BiGG, VMH, KEGG or MetaCyc, so a group may be only a fragment of its pathway.

- Acetaldehyde + CoA + NAD+ <-> H+ + Acetyl-CoA + NADH in the cytosol. Acetaldehyde dehydrogenase (acetylating) (EC 1.2.1.10), no gene assigned.
- Acetate + ATP C10H12N5O13P3 <-> ADP C10H12N5O10P2 + Acetyl phosphate in the cytosol. Acetate kinase (EC 2.7.2.1, 2.7.2.15), no gene assigned.
- Formate + H+ -> CO2 + Hydrogen in the cytosol. Formate-hydrogen lyase, no gene assigned.
- lac-D + NAD+ <-> Pyruvate + H+ + NADH in the cytosol. D-lactate dehydrogenase (EC 1.1.1.28), no gene assigned.